KBase model GCF_000026745.1: Purine metabolism
Organism: Streptococcus suis BM407
54 reactions and 35 genes.
The model file names no subsystems; reactions are grouped by the subsystem or pathway that their identifiers have in BiGG, VMH, KEGG or MetaCyc, so a group may be only a fragment of its pathway.

- ATP + AMP + H+ ⇌ 2 ADP in the cytosol. ATP:AMP phosphotransferase (EC 2.7.4.3), encoded by SSUBM407_RS00515. KEGG R00127.
- H+ + 5'-Phosphoribosyl-4-carboxy-5-aminoimidazole → CO2 + AIR in the cytosol. 1-(5-Phospho-D-ribosyl)-5-amino-4-imidazolecarboxylate carboxy-lyase (EC 4.1.1.21), encoded by (purK and purE) or purK or purE. KEGG R04209.
- ATP + 5'-Phosphoribosylformylglycinamidine ⇌ ADP + Phosphate + H+ + AIR in the cytosol. 2-(Formamido)-N1-(5-phosphoribosyl)acetamidine cyclo-ligase (ADP-forming) (EC 6.3.3.1), encoded by purM. KEGG R04208.
- H2O + dGMP → Phosphate + Deoxyguanosine in the cytosol. 2'-Deoxyguanosine 5'-monophosphate phosphohydrolase (EC 3.1.3.5), encoded by nt5e and SSUBM407_RS07470. KEGG R01968.
- H2O + dGTP ⇌ Deoxyguanosine + Triphosphate in the cytosol. dGTP triphosphohydrolase (EC 3.1.5.1), encoded by SSUBM407_RS02965. KEGG R01856.
- Phosphate + Deoxyguanosine ⇌ Guanine + deoxyribose-1-phosphate in the cytosol. Deoxyguanosine:orthophosphate ribosyltransferase (EC 2.4.2.1, 2.4.2.4), encoded by SSUBM407_RS07030 and deoD. KEGG R01969.
- Phosphate + Guanosine ⇌ Guanine + Ribose 1-phosphate in the cytosol. guanosine:phosphate alpha-D-ribosyltransferase (EC 2.4.2.1, 2.4.2.15), encoded by SSUBM407_RS07030 and deoD. KEGG R02147.
- PRPP + Guanine → PPi + H+ + GMP in the cytosol. GMP:diphosphate 5-phospho-alpha-D-ribosyltransferase (EC 2.4.2.22, 2.4.2.7, 2.4.2.8), encoded by hpt. KEGG R01229.
- NADPH + 2 H+ + GMP → NADP + NH3 + IMP in the cytosol. inosine-5'-phosphate:NADP+ oxidoreductase (aminating) (EC 1.6.6.8, 1.7.1.7), encoded by guaC. KEGG R01134.
- GTP + L-Aspartate + IMP → Phosphate + GDP + 2 H+ + Adenylosuccinate in the cytosol. IMP:L-aspartate ligase (GDP-forming) (EC 6.3.4.4), encoded by SSUBM407_RS09415. KEGG R01135.
- Adenylosuccinate ⇌ AMP + Fumarate in the cytosol. N6-(1,2-dicarboxyethyl)AMP AMP-lyase (fumarate-forming) (EC 4.3.2.2), encoded by purB. KEGG R01083.
- SAICAR ⇌ H+ + Fumarate + AICAR in the cytosol. 1-(5'-Phosphoribosyl)-5-amino-4-(N-succinocarboxamide)-imidazole AMP-lyase (EC 4.3.2.2), encoded by purB. KEGG R04559.
- 10-Formyltetrahydrofolate + AICAR ⇌ Tetrahydrofolate + FAICAR in the cytosol. 10-Formyltetrahydrofolate:5'-phosphoribosyl-5-amino-4-imidazolecarboxamide formyltransferase (EC 2.1.2.3), encoded by purH. KEGG R04560.
- 10-Formyltetrahydrofolate + GAR ⇌ H+ + Tetrahydrofolate + N-Formyl-GAR in the cytosol. 10-Formyltetrahydrofolate:5'-phosphoribosylglycinamide formyltransferase (EC 2.1.2.2), encoded by purN. KEGG R04325.
- H2O + ATP + L-Glutamine + N-Formyl-GAR → ADP + Phosphate + L-Glutamate + H+ + 5'-Phosphoribosylformylglycinamidine in the cytosol. 5'-Phosphoribosylformylglycinamide:L-glutamine amido-ligase (ADP-forming) (EC 6.3.5.3), encoded by SSUBM407_RS00225. KEGG R04463.
- H2O + IMP ⇌ FAICAR in the cytosol. IMP 1,2-hydrolase (decyclizing) (EC 2.1.2.3, 3.5.4.10), encoded by purH. KEGG R01127.
- H2O + IMP → Phosphate + Inosine in the cytosol. Inosine 5'-monophosphate phosphohydrolase (EC 3.1.3.5, 3.1.3.99), encoded by nt5e and SSUBM407_RS07470. KEGG R01126.
- Phosphate + Inosine ⇌ HYXN + Ribose 1-phosphate in the cytosol. inosine:phosphate alpha-D-ribosyltransferase (EC 2.4.2.1, 2.4.2.15), encoded by SSUBM407_RS07030 and deoD. KEGG R01863.
- PRPP + HYXN → PPi + H+ + IMP in the cytosol. IMP:diphosphate phospho-D-ribosyltransferase (EC 2.4.2.8), encoded by hpt. KEGG R01132.
- H2O + NAD + IMP ⇌ NADH + H+ + XMP in the cytosol. IMP:NAD+ oxidoreductase (EC 1.1.1.205), encoded by guaB. KEGG R01130.
- H2O + XMP → Phosphate + Xanthosine in the cytosol. Xanthosine 5'-phosphate phosphohydrolase (EC 3.1.3.5), encoded by nt5e and SSUBM407_RS07470. KEGG R02719.
- Phosphate + Xanthosine ⇌ XAN + Ribose 1-phosphate in the cytosol. Xanthosine:orthophosphate ribosyltransferase (EC 2.4.2.-, 2.4.2.1), encoded by SSUBM407_RS07030 and deoD. KEGG R02297.
- PRPP + XAN → PPi + H+ + XMP in the cytosol. XMP:pyrophosphate phosphoribosyltransferase (EC 2.4.2.22, 2.4.2.8), encoded by hpt. KEGG R02142.
- H2O + ATP + L-Glutamine + XMP → PPi + AMP + L-Glutamate + 3 H+ + GMP in the cytosol. Xanthosine-5'-phosphate:L-glutamine amido-ligase (AMP-forming) (EC 6.3.5.2), no gene assigned. KEGG R01231.
- H2O + GMP → Phosphate + Guanosine in the cytosol. Guanosine 5'-monophosphate phosphohydrolase (EC 3.1.3.5), encoded by nt5e and SSUBM407_RS07470. KEGG R01227.
- ATP + H+ + GMP ⇌ ADP + GDP in the cytosol. ATP:GMP phosphotransferase (EC 2.7.4.8), encoded by gmk. KEGG R00332.
- Phosphate + Adenosine ⇌ Adenine + Ribose 1-phosphate in the cytosol. Adenosine:phosphate alpha-D-ribosyltransferase (EC 2.4.2.1), encoded by SSUBM407_RS07030 and deoD. KEGG R01561.
- PRPP + Adenine → PPi + AMP + H+ in the cytosol. AMP:diphosphate phospho-D-ribosyltransferase (EC 2.4.2.7, 2.4.2.8), encoded by SSUBM407_RS03515. KEGG R00190.
- Phosphate + Deoxyadenosine ⇌ Adenine + deoxyribose-1-phosphate in the cytosol. Deoxyadenosine:orthophosphate ribosyltransferase (EC 2.4.2.1), encoded by SSUBM407_RS07030 and deoD. KEGG R02557.
- Phosphate + Deoxyinosine ⇌ HYXN + deoxyribose-1-phosphate in the cytosol. Deoxyinosine:orthophosphate ribosyltransferase (EC 2.4.2.1, 2.4.2.4), encoded by SSUBM407_RS07030 and deoD. KEGG R02748.
- GTP + trdrd → H2O + dGTP + trdox in the cytosol. 2'-Deoxyguanosine 5'-triphosphate:oxydized-thioredoxin 2'-oxidoreductase (EC 1.17.4.2), encoded by nrdD. KEGG R02020.
- ATP + dGDP ⇌ ADP + dGTP in the cytosol. ATP:dGDP phosphotransferase (EC 2.7.4.6), encoded by ndk. KEGG R01857.
- 5-Hydroxy-2-oxo-4-ureido-2,5-dihydro-1H-imidazole-5-carboxylate → CO2 + (R)-Allantoin in the cytosol. rxn04457, no gene assigned. KEGG R06605.
- H2O + L-Glutamine + PRPP → PPi + L-Glutamate + H+ + 5-Phosphoribosylamine in the cytosol. 5-phosphoribosylamine:diphosphate phospho-alpha-D-ribosyltransferase (glutamate-amidating) (EC 2.4.2.14), encoded by purF. KEGG R01072.
- ATP + Glycine + 5-Phosphoribosylamine → ADP + Phosphate + H+ + GAR in the cytosol. 5-Phospho-D-ribosylamine:glycine ligase (ADP-forming) (EC 6.3.4.13), encoded by purD. KEGG R04144.
- ATP + GDP ⇌ ADP + GTP in the cytosol. ATP:GDP phosphotransferase (EC 2.7.4.6), encoded by ndk. KEGG R00330.
- H2O + AMP → Phosphate + Adenosine in the cytosol. Adenosine 5'-monophosphate phosphohydrolase (EC 3.1.3.5), encoded by nt5e and SSUBM407_RS07470. KEGG R00183.
- H2O + H+ + Adenosine → NH3 + Inosine in the cytosol. Adenosine aminohydrolase (EC 3.5.4.4), encoded by add. KEGG R01560.
- ATP + H+ + dGMP ⇌ ADP + dGDP in the cytosol. ATP:(d)GMP phosphotransferase (EC 2.7.4.12, 2.7.4.8), encoded by gmk. KEGG R02090.
- ATP + L-Aspartate + 5'-Phosphoribosyl-4-carboxy-5-aminoimidazole → ADP + Phosphate + H+ + SAICAR in the cytosol. 1-(5-Phosphoribosyl)-5-amino-4-carboxyimidazole:L-aspartate ligase (ADP-forming) (EC 6.3.2.6), encoded by purC. KEGG R04591.
- ATP + IDP ⇌ ADP + ITP in the cytosol. ATP:IDP phosphotransferase (EC 2.7.4.6), encoded by ndk. KEGG R00722.
- H2O + ADPribose → AMP + 2 H+ + ribose-5-phosphate in the cytosol. ADPribose ribophosphohydrolase (EC 3.6.1.-, 3.6.1.13, 3.6.1.21), encoded by SSUBM407_RS07000 and SSUBM407_RS07675. KEGG R01054_C00117xC03736.
- ADP + trdrd → H2O + dADP + trdox in the cytosol. 2'-Deoxyadenosine 5'-diphosphate:oxidized-thioredoxin 2'-oxidoreductase (EC 1.17.4.1), encoded by nrdE and nrdF and nrdI. KEGG R02017.
- ATP + H+ + dAMP ⇌ ADP + dADP in the cytosol. ATP:dAMP phosphotransferase (EC 2.7.4.11, 2.7.4.3), encoded by SSUBM407_RS00515. KEGG R01547.
- ATP + dADP ⇌ ADP + dATP in the cytosol. ATP:dADP phosphotransferase (EC 2.7.4.6), encoded by ndk. KEGG R01137.
- ATP + GTP ⇌ AMP + 2 H+ + Guanosine 5'-triphosphate,3'-diphosphate in the cytosol. ATP:GTP 3'-diphosphotransferase (EC 2.7.6.5), encoded by SSUBM407_RS10015 or yjbM. KEGG R00429.
- ATP → PPi + H+ + cAMP in the cytosol. ATP diphosphate-lyase (cyclizing; 3',5'-cyclic-AMP-forming) (EC 4.6.1.1), encoded by SSUBM407_RS04585 or SSUBM407_RS04585. KEGG R00089.
- H2O + 2',3'-Cyclic AMP → H+ + 3'-AMP in the cytosol. 2',3'-Cyclic AMP 3'-nucleotidohydrolase (EC 3.1.4.16), encoded by sntA. KEGG R03537.
- H2O + 2',3'-Cyclic GMP → H+ + Gp in the cytosol. 2',3'-Cyclic GMP 3'-nucleotidohydrolase (EC 3.1.4.16), encoded by sntA. KEGG R05135.
- H2O + dAMP → Phosphate + Deoxyadenosine in the cytosol. 2'-Deoxyadenosine 5'-monophosphate phosphohydrolase (EC 3.1.3.5), encoded by nt5e and SSUBM407_RS07470. KEGG R02088.
- H2O + H+ + Deoxyadenosine → NH3 + Deoxyinosine in the cytosol. Deoxyadenosine aminohydrolase (EC 3.5.4.4), encoded by add. KEGG R02556.
- GDP + trdrd → H2O + dGDP + trdox in the cytosol. 2'-Deoxyguanosine 5'-diphosphate:oxidized-thioredoxin 2'-oxidoreductase (EC 1.17.4.1), encoded by nrdE and nrdF and nrdI. KEGG R02019.
- ATP + CO2 + NH3 ⇌ ADP + 2 H+ + Carbamoylphosphate in the cytosol. ATP:carbamate phosphotransferase (EC 2.7.2.2), encoded by arcC. KEGG R00150.
- ATP + trdrd → H2O + dATP + trdox in the cytosol. 2'-Deoxyadenosine 5'-triphosphate:oxydized-thioredoxin 2'-oxidoreductase (EC 1.17.4.2), encoded by nrdD. KEGG R02014.